Exchange and demand reactions in Staphylococcus epidermidis RP62A
Subsystem of 176279.9 (emmamglass/PATHGENN), a genome-scale metabolic model of Staphylococcus epidermidis RP62A. It holds 50 reactions.

Boundary reactions, extracellular, both ways: Deoxyguanosine; L-Methionine; Na+; Mg; Nitrite; Deoxyadenosine; Fe2+; Riboflavin; L-Valine; L-Phenylalanine; Trithionate; Phosphate; L-Cysteine; Ca2+; Pyridoxol; Nicotinamide; L-Proline; Mn2+; PAN; L-Leucine; Thyminose; Deoxycytidine; Co2+; L-Tryptophan; Sulfate; Thiamin; Cl-; Folate; K+; BIOT; L-Tyrosine; Nitrate; H+; Menaquinol 8; D-fructose-6-phosphate; H2O; L-Alanine; L-Arginine; L-Asparagine; L-Aspartate; L-Glutamine; L-Glutamate; Glycine; L-Histidine; L-Isoleucine; L-Lysine; L-Serine; L-Threonine; D-Glucose.

Boundary reactions, cytosol, leaves the system: Biomass.